Lactobacillus parabuchneri strain FAM21835 (Tjmoutinho/Lactobacillus): Porphyrin and chlorophyll metabolism
Organism: Lentilactobacillus parabuchneri
27 reactions and 6 genes.
The model file names no subsystems; reactions are grouped by the subsystem or pathway that their identifiers have in BiGG, VMH, KEGG or MetaCyc, so a group may be only a fragment of its pathway.

reaction | equation | compartment | EC | gene rule | PMID
rxn04385_c: L-threonine-O-3-phosphate carboxy-lyase | H+ + L-Threonine phosphate <=> CO2 + (R)-1-Aminopropan-2-yl phosphate | cytosol | 4.1.1.81 | 152331_._24_._peg_._328 | -
rxn04052_c: precorrin-8X methylmutase | 2 H+ + Cobalt-precorrin 8 <=> Cobyrinate | cytosol | 5.4.1.2, 5.4.99.60 | 152331_._24_._peg_._1030 | -
rxn06979_c: cobyrinate:L-glutamine amido-ligase (ADP-forming) | 2 H2O + 2 ATP + 2 L-Glutamine + Cobyrinate <=> 2 ADP + 2 Phosphate + 2 L-Glutamate + 2 H+ + Cob(II)yrinate diamide | cytosol | 6.3.5.11 | 152331_._24_._peg_._2063 | -
rxn06937_c: L-Glutamate:tRNA(Glu) ligase (AMP-forming) | ATP + L-Glutamate + tRNA-Glu => PPi + AMP + H+ + L-Glutamyl-tRNA-Glu | cytosol | 6.1.1.17, 6.1.1.24 | 152331_._24_._peg_._1822 | -
rxn03540_c: adenosylcobyric acid synthase (glutamine-hydrolysing) | 4 ADP + 4 Phosphate + 4 L-Glutamate + 4 H+ + Adenosylcobyric acid => 4 H2O + 4 ATP + 4 L-Glutamine + Adenosyl cobyrinate diamide | cytosol | 6.3.5.10 | - | -
rxn03535_c: ATP:cob(I)yrinic acid-a,c-diamide Cobeta-adenosyltransferase | Triphosphate + Adenosyl cobyrinate diamide => ATP + H+ + Cob(I)yrinate diamide | cytosol | 2.5.1.17 | - | -
rxn03512_c: Precorrin 8X 11,12-methylmutase | 3 H+ + Precorrin 8 <=> Hydrogenobyrinate | cytosol | 5.4.1.2, 5.4.99.61 | 152331_._24_._peg_._1030 | -
rxn02304_c: Protoporphyrinogen-IX:oxygen oxidoreductase | 6 H2O + 2 Protoporphyrin => 3 O2 + 2 ProtoporphyrinogenIX | cytosol | 1.3.3.4 | - | -
rxn02303_c: Coproporphyrinogen:oxygen oxidoreductase(decarboxylating) | 2 H2O + 2 CO2 + ProtoporphyrinogenIX => O2 + 2 H+ + CoproporphyrinogenIII | cytosol | 1.3.3.3 | - | -
rxn02288_c: Uroporphyrinogen-III carboxy-lyase | 4 CO2 + CoproporphyrinogenIII => 4 H+ + UroporphyrinogenIII | cytosol | 4.1.1.37 | - | -
rxn02287_c: S-Adenosyl-L-methionine:uroporphyrin-III C-methyltransferase | 2 S-Adenosyl-L-methionine + UroporphyrinogenIII => 2 S-Adenosyl-homocysteine + H+ + Precorrin 2 | cytosol | 2.1.1.107 | - | -
rxn04048_c: cobalt-precorrin-4 methyltransferase | S-Adenosyl-homocysteine + H+ + Cobalt-precorrin 5 => S-Adenosyl-L-methionine + Cobalt-precorrin 4 | cytosol | 2.1.1.133 | - | -
rxn04047_c: precorrin-3B C17-methyltransferase | S-Adenosyl-homocysteine + Cobalt-precorrin 4 => S-Adenosyl-L-methionine + Cobalt-precorrin 3 | cytosol | 2.1.1.131 | - | -
rxn02774_c: S-Adenosyl-L-methionine:uroporphyrin-III C-methyltransferase | NAD + Precorrin 2 => NADH + 2 H+ + Sirohydrochlorin | cytosol | 1.3.1.76 | - | -
rxn02056_c: S-Adenosyl-L-methionine:uroporphyrin-III C-methyltransferase | Sirohydrochlorin + Fe2+ => 2 H+ + Siroheme | cytosol | 4.99.1.4 | - | -
rxn00056_c: Fe(II):oxygen oxidoreductase | 2 H2O + 4 fe3 => O2 + 4 H+ + 4 Fe2+ | cytosol | 1.16.3.1 | - | -
rxn00224_c: protoheme ferro-lyase (protoporphyrin-forming) | Protoporphyrin + Fe2+ <=> Heme + 2 H+ | cytosol | 4.99.1.1 | 152331_._24_._peg_._760 | -
rxn02897_c: Nicotinate-nucleotide:dimethylbenzimidazole phospho-D-ribosyltransferase | Nicotinate ribonucleotide + Dimethylbenzimidazole => H+ + Niacin + alpha-Ribazole 5'-phosphate | cytosol | 2.4.2.21 | - | -
rxn03150_c: alpha-ribazole 5-phosphate phosphatase | H2O + alpha-Ribazole 5'-phosphate => Phosphate + alpha-Ribazole | cytosol | 3.1.3.73 | - | -
rxn03538_c: Adenosylcobalamin 5'-phosphate synthase | alpha-Ribazole + Adenosylcobinamide-GDP => H+ + GMP + Calomide | cytosol | 2.7.8.26 | - | -
rxn04045_c: sirohydrochlorin cobalt-lyase | 2 H+ + Cobalt-precorrin 2 => Co2+ + Sirohydrochlorin | cytosol | 4.99.1.3 | - | -
rxn04050_c: precorrin-6A reductase | NADP + Cobalt-precorrin 6B => NADPH + H+ + Cobalt-precorrin 6 | cytosol | 1.3.1.54 | - | -
rxn05029_c: ATP:cobinamide Cobeta-adenosyltransferase | ATP + H+ + Cobinamide => Triphosphate + Adenosyl cobinamide | cytosol | 2.5.1.17 | - | -
rxn03536_c: Adenosyl cobinamide kinase | ATP + Adenosyl cobinamide <=> ADP + H+ + Adenosyl cobinamide phosphate | cytosol | 2.7.1.156 | 152331_._24_._peg_._441 | -
rxn04413_c: rxn04413 | GTP + Adenosyl cobinamide <=> GDP + H+ + Adenosyl cobinamide phosphate | cytosol | 2.7.1.156 | 152331_._24_._peg_._441 | -
rxn04384_c: adenosylcobyric acid:(R)-1-aminopropan-2-yl phosphate ligase | ADP + Phosphate + H+ + Adenosyl cobinamide phosphate => ATP + (R)-1-Aminopropan-2-yl phosphate + Adenosylcobyric acid | cytosol | 6.3.1.10 | - | -
rxn03537_c: Adenosyl cobinamide phosphate guanyltransferase | GTP + Adenosyl cobinamide phosphate => PPi + H+ + Adenosylcobinamide-GDP | cytosol | 2.7.7.62 | - | -